Pathway: Nucleotide metabolism - Vibrio sp. BS-M-Sm-2
KEGG pathway vibr01232
Organism: Vibrio sp. BS-M-Sm-2
The steps and any description are KEGG's general ones. This genome's genes are matched to them by orthology.
Only part of this genome's gene assignments is listed here.
Class: Pathway map

Reactions
- dTMP => dTDP. ATP + dTMP <=> ADP + dTDP (R02094, EC 2.7.4.9). Catalysed by dTMP kinase: tmk (ACJ3Y0_13935).
- IMP => Inosine. IMP + H2O <=> Inosine + Orthophosphate (R01126, EC 3.1.3.5). Catalysed by 5'/3'-nucleotidase: surE (ACJ3Y0_11210).
- AMP => Adenosine. AMP + H2O <=> Adenosine + Orthophosphate (R00183, EC 3.1.3.5). Catalysed by 5'/3'-nucleotidase: surE.
- Xanthosine 5'-phosphate => GMP. ATP + Xanthosine 5'-phosphate + Ammonia <=> AMP + Diphosphate + GMP (R01230, EC 6.3.5.2). Catalysed by GMP synthase (glutamine-hydrolysing): guaA (ACJ3Y0_05375).
- Xanthosine 5'-phosphate => GMP. ATP + Xanthosine 5'-phosphate + L-Glutamine + H2O <=> AMP + Diphosphate + GMP + L-Glutamate (R01231, EC 6.3.5.2). Catalysed by GMP synthase (glutamine-hydrolysing): guaA.
- GMP => Guanosine. GMP + H2O <=> Guanosine + Orthophosphate (R01227, EC 3.1.3.5). Catalysed by 5'/3'-nucleotidase: surE.
- Adenine <=> AMP. AMP + Diphosphate <=> Adenine + 5-Phospho-alpha-D-ribose 1-diphosphate (R00190, EC 2.4.2.7). Catalysed by adenine phosphoribosyltransferase: apt (ACJ3Y0_13320).
- Hypoxanthine => IMP. IMP + Diphosphate <=> Hypoxanthine + 5-Phospho-alpha-D-ribose 1-diphosphate (R01132, EC 2.4.2.8). Catalysed by hypoxanthine phosphoribosyltransferase: hpt (ACJ3Y0_11465).
- dGMP => Deoxyguanosine. dGMP + H2O <=> Deoxyguanosine + Orthophosphate (R01968, EC 3.1.3.5, 3.1.3.89). Catalysed by 5'/3'-nucleotidase: surE; 5'-deoxynucleotidase: yfbR (ACJ3Y0_03890).
- Guanine => GMP. GMP + Diphosphate <=> Guanine + 5-Phospho-alpha-D-ribose 1-diphosphate (R01229, EC 2.4.2.8). Catalysed by hypoxanthine phosphoribosyltransferase: hpt.
- UMP => Uridine. UMP + H2O <=> Uridine + Orthophosphate (R00963, EC 3.1.3.5). Catalysed by 5'/3'-nucleotidase: surE.
- Uridine => UMP. ATP + Uridine <=> ADP + UMP (R00964, EC 2.7.1.48). Catalysed by uridine kinase: udk (ACJ3Y0_13845).
- Uridine => UMP. GTP + Uridine <=> GDP + UMP (R00968, EC 2.7.1.48). Catalysed by uridine kinase: udk.
- Uridine <=> Uracil. Uridine + Orthophosphate <=> Uracil + alpha-D-Ribose 1-phosphate (R01876, EC 2.4.2.3). Catalysed by uridine phosphorylase: udp (ACJ3Y0_03215).
- CMP => Cytidine. CMP + H2O <=> Cytidine + Orthophosphate (R00511, EC 3.1.3.5). Catalysed by 5'/3'-nucleotidase: surE.
- Cytidine => CMP. ATP + Cytidine <=> ADP + CMP (R00513, EC 2.7.1.48). Catalysed by uridine kinase: udk.
- Cytidine => CMP. GTP + Cytidine <=> GDP + CMP (R00517, EC 2.7.1.48). Catalysed by uridine kinase: udk.
- dUMP => dUDP. ATP + dUMP <=> ADP + dUDP (R02098, EC 2.7.4.9). Catalysed by dTMP kinase: tmk.
- dUMP => Deoxyuridine. dUMP + H2O <=> Deoxyuridine + Orthophosphate (R02102, EC 3.1.3.5, 3.1.3.89). Catalysed by 5'/3'-nucleotidase: surE; 5'-deoxynucleotidase: yfbR.
- dCMP => Deoxycytidine. dCMP + H2O <=> Deoxycytidine + Orthophosphate (R01664, EC 3.1.3.5, 3.1.3.89). Catalysed by 5'/3'-nucleotidase: surE; 5'-deoxynucleotidase: yfbR.
- dTMP => Thymidine. dTMP + H2O <=> Thymidine + Orthophosphate (R01569, EC 3.1.3.5, 3.1.3.89). Catalysed by 5'/3'-nucleotidase: surE; 5'-deoxynucleotidase: yfbR.
- Thymidine <=> Thymine. Thymidine + Orthophosphate <=> Thymine + 2-Deoxy-D-ribose 1-phosphate (R01570, EC 2.4.2.4). Catalysed by thymidine phosphorylase: deoA (ACJ3Y0_11850).
- dTTP => dTMP. dTTP + H2O <=> dTMP + Diphosphate (R11323, EC 3.6.1.9). Catalysed by nucleoside triphosphate diphosphatase: mazG (ACJ3Y0_11175).
- Xanthine => Xanthosine 5'-phosphate. Xanthosine 5'-phosphate + Diphosphate <=> Xanthine + 5-Phospho-alpha-D-ribose 1-diphosphate (R02142, EC 2.4.2.8). Catalysed by hypoxanthine phosphoribosyltransferase: hpt.
- Xanthosine 5'-phosphate => Xanthosine. Xanthosine 5'-phosphate + H2O <=> Xanthosine + Orthophosphate (R02719, EC 3.1.3.5). Catalysed by 5'/3'-nucleotidase: surE.
- ATP => AMP. ATP + H2O <=> AMP + Diphosphate (R00087, EC 3.6.1.9). Catalysed by nucleoside triphosphate diphosphatase: mazG.
- ATP => dATP. ATP + Formate <=> dATP + CO2 + H2O (R11634, EC 1.1.98.6). Catalysed by ribonucleoside-triphosphate reductase (formate): nrdD (ACJ3Y0_22205).
- GTP => GMP. GTP + H2O <=> GMP + Diphosphate (R00426, EC 3.6.1.9). Catalysed by nucleoside triphosphate diphosphatase: mazG.
- GTP => dGTP. GTP + Formate <=> dGTP + CO2 + H2O (R11633, EC 1.1.98.6). Catalysed by ribonucleoside-triphosphate reductase (formate): nrdD.
- UTP => UMP. UTP + H2O <=> UMP + Diphosphate (R00662, EC 3.6.1.9). Catalysed by nucleoside triphosphate diphosphatase: mazG.
- UTP => dUTP. UTP + Formate <=> dUTP + CO2 + H2O (R11635, EC 1.1.98.6). Catalysed by ribonucleoside-triphosphate reductase (formate): nrdD.
- CTP => CMP. CTP + H2O <=> CMP + Diphosphate (R00515, EC 3.6.1.9). Catalysed by nucleoside triphosphate diphosphatase: mazG.
- CTP => dCTP. CTP + Formate <=> dCTP + CO2 + H2O (R11636, EC 1.1.98.6). Catalysed by ribonucleoside-triphosphate reductase (formate): nrdD.
- 2'-Deoxyinosine 5'-phosphate => Deoxyinosine. 2'-Deoxyinosine 5'-phosphate + H2O <=> Deoxyinosine + Orthophosphate (R12958, EC 3.1.3.5, 3.1.3.89). Catalysed by 5'/3'-nucleotidase: surE; 5'-deoxynucleotidase: yfbR.
- dAMP => Deoxyadenosine. dAMP + H2O <=> Deoxyadenosine + Orthophosphate (R02088, EC 3.1.3.5, 3.1.3.89). Catalysed by 5'/3'-nucleotidase: surE; 5'-deoxynucleotidase: yfbR.
